One subsystem of model_iRV930 (hongzhonglu/AlphaGEM), a genome-scale metabolic model of an organism or community that the file does not name: 7 reactions and 9 genes.

- Hydrogen sulfide + O-Succinyl-L-homoserine -> L-Homocysteine + Succinate in the CYTOPLASM. O-Succinyl-L-homoserine+Hydrogensulfide=>L-Homocysteine+Succinate (EC 2.5.1.48), encoded by STR2.
- Hydrogen sulfide + O-Acetyl-L-serine -> L-Cysteine + Acetate in the CYTOPLASM. O-Acetyl-L-serine+Hydrogensulfide=>L-Cysteine+Acetate (EC 2.5.1.47, 2.5.1.65), encoded by MET15 or CAALFM_C602960WA or CAALFM_C704210CA.
- Sulfate + ATP <-> Adenylyl sulfate + Diphosphate in the CYTOPLASM. ATP+Sulfate<=>Diphosphate+Adenylylsulfate (EC 2.7.7.4), encoded by MET3.
- ATP + Adenylyl sulfate <-> ADP + 3\\'-Phosphoadenylyl sulfate in the CYTOPLASM. ATP+Adenylylsulfate<=>ADP+3'-Phosphoadenylylsulfate (EC 2.7.1.25), encoded by MET14.
- Thioredoxin + 3\\'-Phosphoadenylyl sulfate -> Sulfite + Adenosine 3\\',5\\'-bisphosphate + Thioredoxin disulfide in the CYTOPLASM. Thioredoxin+3'-Phosphoadenylylsulfate=>Thioredoxindisulfide+Sulfite+Adenosine3',5'-bisphosphate (EC 1.8.4.8), encoded by MET16.
- Hydrogen sulfide + 3 NADP+ + 3 H2O <-> Sulfite + 3 NADPH + 3 H+ in the CYTOPLASM. Hydrogensulfide+3NADP++3H2O<=>Sulfite+3NADPH+3H+ (EC 1.8.1.2), encoded by ECM17.
- Sulfate + ADP <-> Adenylyl sulfate + Orthophosphate in the CYTOPLASM. ADP+Sulfate<=>Orthophosphate+Adenylylsulfate (EC 2.7.7.5), encoded by APA2.

Genes: MET14, STR2, MET15, CAALFM_C602960WA, CAALFM_C704210CA, MET3, MET16, APA2, ECM17

Subsystem: Sulfur metabolism